Porphyrin and chlorophyll metabolism in an organism or community that the file does not name
Subsystem of gapfilled_cpd00042_c0 (C-CoMP-STC/GEM-mit1002), a genome-scale metabolic model of an organism or community that the file does not name. It holds 18 reactions and 18 genes.
The model file names no subsystems; reactions are grouped by the subsystem or pathway that their identifiers have in BiGG, VMH, KEGG or MetaCyc, so a group may be only a fragment of its pathway.

1. Uroporphyrinogen I carboxy-lyase, EC 4.1.1.37
   4 H+ + UroporphyrinogenI => 4 CO2 + CoproporphyrinogenI  (cytosol)
   Genes: 3675

2. ATP:cob(I)yrinic acid-a,c-diamide Cobeta-adenosyltransferase, EC 2.5.1.17
   ATP + H+ + Cob(I)yrinate diamide => Triphosphate + Adenosyl cobyrinate diamide  (cytosol)
   Genes: 1579

3. 5-aminolevulinate hydro-lyase (adding 5-aminolevulinate and cyclizing; porphobilinogen-forming), EC 4.2.1.24
   2 5-Aminolevulinate => 2 H2O + H+ + Porphobilinogen  (cytosol)
   Genes: 496

4. porphobilinogen:(4-[2-carboxyethyl]-3-[carboxymethyl]pyrrol-2-yl)methyltransferase (hydrolysing), EC 2.5.1.61, 4.3.1.8
   H2O + 4 Porphobilinogen => 4 NH3 + Hydroxymethylbilane  (cytosol)
   Genes: 96

5. Hydroxymethylbilane hydro-lyase(cyclizing), EC 4.2.1.75
   Hydroxymethylbilane <=> H2O + UroporphyrinogenIII  (cytosol)
   Genes: 95

6. Uroporphyrinogen-III carboxy-lyase, EC 4.1.1.37
   4 H+ + UroporphyrinogenIII => 4 CO2 + CoproporphyrinogenIII  (cytosol)
   Genes: 3675

7. coproporphyrinogen-III:S-adenosyl-L-methionine oxidoreductase(decarboxylating), EC 1.3.98.3, 1.3.99.22
   2 S-Adenosyl-L-methionine + CoproporphyrinogenIII => 2 CO2 + 2 L-Methionine + ProtoporphyrinogenIX + 2 5'-Deoxyadenosine  (cytosol)
   Genes: 2239

8. Coproporphyrinogen:oxygen oxidoreductase(decarboxylating), EC 1.3.3.3
   O2 + 2 H+ + CoproporphyrinogenIII => 2 H2O + 2 CO2 + ProtoporphyrinogenIX  (cytosol)
   Genes: 25

9. S-Adenosyl-L-methionine:uroporphyrin-III C-methyltransferase, EC 1.3.1.76
   NAD + Precorrin 2 <=> NADH + 2 H+ + Sirohydrochlorin  (cytosol)
   Genes: 645 or 682

10. S-Adenosyl-L-methionine:uroporphyrin-III C-methyltransferase, EC 4.99.1.4
   2 H+ + Siroheme <=> Sirohydrochlorin + Fe2+  (cytosol)
   Genes: 645 or 682

11. Fe(II):oxygen oxidoreductase, EC 1.16.3.1
   O2 + 4 H+ + 4 Fe2+ => 2 H2O + 4 fe3  (cytosol)
   Genes: 2046 or 2048 or 2047

12. protoheme ferro-lyase (protoporphyrin-forming), EC 4.99.1.1
   Protoporphyrin + Fe2+ <=> Heme + 2 H+  (cytosol)
   Genes: 3662

13. protoheme IX farnesyltransferase, EC 2.5.1.-
   H2O + Heme + Farnesyldiphosphate => PPi + H+ + hemeO  (cytosol)
   Genes: 3906 or 3804

14. (S)-4-Amino-5-oxopentanoate 4,5-aminomutase, EC 5.4.3.8
   5-Aminolevulinate <=> L-Glutamate1-semialdehyde  (cytosol)
   Genes: 405

15. L-glutamate-semialdehyde: NADP+ oxidoreductase(L-glutamyl-tRNA(Glu)-forming), EC 1.2.1.70
   NADPH + H+ + L-Glutamyl-tRNA-Glu <=> NADP + L-Glutamate1-semialdehyde + tRNA-Glu  (cytosol)
   Genes: 1451

16. L-Glutamate:tRNA(Glu) ligase (AMP-forming), EC 6.1.1.17, 6.1.1.24
   ATP + L-Glutamate + tRNA-Glu => PPi + AMP + H+ + L-Glutamyl-tRNA-Glu  (cytosol)
   Genes: 1354

17. ATP:cobinamide Cobeta-adenosyltransferase, EC 2.5.1.17
   ATP + H+ + Cobinamide => Triphosphate + Adenosyl cobinamide  (cytosol)
   Genes: 1579

18. ATP:cob(I)alamin Co-beta-adenosyltransferase, EC 2.5.1.17
   ATP + Cbl => Calomide + Triphosphate  (cytosol)
   Genes: 1579